Tryptophan metabolism in Arabidopsis thaliana
Subsystem of Model Exported from COBRA Toolbox (emilpaulitz/PCM), a genome-scale metabolic model of Arabidopsis thaliana. It holds 9 reactions and 67 genes.

1. indole-3-acetaldehyde:NAD+ oxidoreductase (R02678), EC 1.2.1.3
   H2O, water + NAD+ + Indole-3-acetaldehyde → NADH + H+, proton + Indole-3-acetate  (chloroplast)
   Genes: lcl_NC_003075.7_prot_NP_001329319.1_6329 or lcl_NC_003075.7_prot_NP_001329320.1_6328 or lcl_NC_003075.7_prot_NP_567962.1_6326 or lcl_NC_003075.7_prot_NP_974679.1_6327
   Note: Imported from aragem model, gpr from Uniprot

2. 2-oxoadipate dehydrogenase complex (R01933), EC 1.2.1.-
   NAD+ + CoA + 3 H+, proton + 2-Oxoadipate → NADH + CO2, carbon dioxide + Glutaryl-CoA  (chloroplast)
   Genes: lcl_NC_003070.9_prot_NP_001077529.1_2478 or lcl_NC_003070.9_prot_NP_001117276.1_2476 or lcl_NC_003070.9_prot_NP_001184977.1_2477 or lcl_NC_003070.9_prot_NP_001185399.1_11500 or lcl_NC_003070.9_prot_NP_001321059.1_2474 or lcl_NC_003070.9_prot_NP_172465.1_1886 or lcl_NC_003070.9_prot_NP_172750.1_2475 or lcl_NC_003070.9_prot_NP_173080.1_3112 or lcl_NC_003070.9_prot_NP_174996.1_6476 or lcl_NC_003070.9_prot_NP_176125.1_8623 or lcl_NC_003070.9_prot_NP_178071.1_12306 or lcl_NC_003070.9_prot_NP_565094.1_11501 or lcl_NC_003074.8_prot_NP_001326776.1_8168 or lcl_NC_003074.8_prot_NP_187805.1_2139 or lcl_NC_003074.8_prot_NP_191229.1_8167 or lcl_NC_003074.8_prot_NP_566796.2_4959 or lcl_NC_003075.7_prot_NP_001329319.1_6329 or lcl_NC_003075.7_prot_NP_001329320.1_6328 or lcl_NC_003075.7_prot_NP_567962.1_6326 or lcl_NC_003075.7_prot_NP_974679.1_6327
   Note: Imported from aragem model, gpr from Uniprot

3. acetyl-CoA:acetyl-CoA C-acetyltransferase (R00238), EC 2.3.1.16, 2.3.1.9
   2 [FA0705] CoA 2:0 [Acetyl coenzyme A] + 4 H+, proton ⇌ CoA + Acetoacetyl-CoA  (chloroplast)
   Genes: lcl_NC_003076.8_prot_NP_568694.2_7301 or lcl_NC_003076.8_prot_NP_851154.1_7302
   Note: Evidence and GPR from Uniprot or BRENDA

4. indole-3-acetamide amidohydrolase (R03096), EC 3.5.1.4
   H2O, water + H+, proton + (Indol-3-yl)acetamide → Ammonia + Indole-3-acetate  (chloroplast)
   Genes: GRMZM2G022192_T01.CDS or GRMZM5G819320_T01.CDS or GRMZM2G022192_T03.CDS or GRMZM5G819320_T02.CDS or GRMZM2G022192_T02.CDS or GRMZM2G443495_T02.CDS or GRMZM2G053466_T07.CDS or GRMZM2G169087_T01.CDS or GRMZM2G117614_T01.CDS or GRMZM2G053466_T08.CDS or GRMZM2G117614_T04.CDS or GRMZM2G111309_T01.CDS or GRMZM2G053466_T04.CDS or GRMZM2G443495_T04.CDS or GRMZM2G443495_T05.CDS or GRMZM2G159542_T02.CDS or GRMZM2G117614_T03.CDS or GRMZM2G443495_T01.CDS or GRMZM2G053466_T03.CDS or GRMZM2G159542_T01.CDS or GRMZM2G053466_T01.CDS or GRMZM2G053466_T02.CDS or GRMZM2G103825_T01.CDS or GRMZM2G023023_T01.CDS or GRMZM2G053466_T06.CDS or GRMZM2G443495_T03.CDS or GRMZM2G117614_T02.CDS or GRMZM2G053466_T05.CDS
   Note: Evidence and GPR from Uniprot or BRENDA

5. 5-hydroxyindoleacetaldehyde:NAD+ oxidoreductase (R04903), EC 1.2.1.3
   H2O, water + NAD+ + 5-Hydroxyindoleacetaldehyde → NADH + H+, proton + 5-Hydroxyindoleacetate  (chloroplast)
   Genes: lcl_NC_003075.7_prot_NP_001329319.1_6329 or lcl_NC_003075.7_prot_NP_001329320.1_6328 or lcl_NC_003075.7_prot_NP_567962.1_6326 or lcl_NC_003075.7_prot_NP_974679.1_6327
   Note: Imported from aragem model, gpr from Uniprot

6. serotonin O-methyltransferase (R02912), EC 2.1.1.-
   Serotonin + 5-Methyltetrahydrofolate → 2 H+, proton + 5,6,7,8-Tetrahydrofolate + 5-Methoxytryptamine  (chloroplast)
   Genes: lcl_NC_003070.9_prot_NP_176677.1_9717 or lcl_NC_003074.8_prot_NP_001118564.1_559 or lcl_NC_003074.8_prot_NP_187028.1_558 or lcl_NC_003074.8_prot_NP_191900.1_9444 or lcl_NC_003074.8_prot_NP_850507.1_560 or lcl_NC_003076.8_prot_NP_001078599.1_3057 or lcl_NC_003076.8_prot_NP_001078611.1_3630 or lcl_NC_003076.8_prot_NP_197294.1_3058 or lcl_NC_003076.8_prot_NP_197598.2_3631
   Note: Imported from aragem model, gpr from Uniprot

7. acetyl-CoA:aralkylamine N-acetyltransferase (R02911), EC 2.3.1.87
   [FA0705] CoA 2:0 [Acetyl coenzyme A] + Serotonin → CoA + N-Acetylserotonin  (chloroplast)
   Genes: lcl_NC_003070.9_prot_NP_001077641.1_5800 or lcl_NC_003070.9_prot_NP_173946.1_4770 or lcl_NC_003070.9_prot_NP_564387.1_5799 or lcl_NC_003070.9_prot_NP_973950.1_5801
   Note: Imported from aragem model, gpr from Uniprot

8. rxn01931 (R02669), EC 4.1.1.-
   3-Hydroxyanthranilate → CO2, carbon dioxide + 2-Aminophenol  (chloroplast)
   Genes: lcl_NC_000932.1_prot_NP_051067.1_30 or lcl_NC_003071.7_prot_NP_179243.1_1509 or lcl_NC_003075.7_prot_NP_195197.1_6425 or lcl_NC_003075.7_prot_NP_974684.1_6426
   Note: Imported from aragem model, gpr from Uniprot

9. 5-hydroxyindoleacetaldehyde:oxygen oxidoreductase (R04904), EC 1.2.3.1
   H2O, water + O2, oxygen + 5-Hydroxyindoleacetaldehyde → Hydrogen peroxide + 5-Hydroxyindoleacetate  (chloroplast)
   Genes: unknown gene
   Note: Evidence and GPR from Uniprot or BRENDA

Genes: lcl_NC_003070.9_prot_NP_001077529.1_2478, lcl_NC_003070.9_prot_NP_001117276.1_2476, lcl_NC_003070.9_prot_NP_001184977.1_2477, lcl_NC_003070.9_prot_NP_001185399.1_11500, lcl_NC_003070.9_prot_NP_001321059.1_2474, lcl_NC_003070.9_prot_NP_172465.1_1886, lcl_NC_003070.9_prot_NP_172750.1_2475, lcl_NC_003070.9_prot_NP_173080.1_3112, lcl_NC_003070.9_prot_NP_174996.1_6476, lcl_NC_003070.9_prot_NP_176125.1_8623, lcl_NC_003070.9_prot_NP_178071.1_12306, lcl_NC_003070.9_prot_NP_565094.1_11501, lcl_NC_003074.8_prot_NP_001326776.1_8168, lcl_NC_003074.8_prot_NP_187805.1_2139, lcl_NC_003074.8_prot_NP_191229.1_8167, lcl_NC_003074.8_prot_NP_566796.2_4959, lcl_NC_003075.7_prot_NP_001329319.1_6329, lcl_NC_003075.7_prot_NP_001329320.1_6328, lcl_NC_003075.7_prot_NP_567962.1_6326, lcl_NC_003075.7_prot_NP_974679.1_6327, lcl_NC_003070.9_prot_NP_176677.1_9717, lcl_NC_003074.8_prot_NP_001118564.1_559, lcl_NC_003074.8_prot_NP_187028.1_558, lcl_NC_003074.8_prot_NP_191900.1_9444, lcl_NC_003074.8_prot_NP_850507.1_560, lcl_NC_003076.8_prot_NP_001078599.1_3057, lcl_NC_003076.8_prot_NP_001078611.1_3630, lcl_NC_003076.8_prot_NP_197294.1_3058, lcl_NC_003076.8_prot_NP_197598.2_3631, lcl_NC_003070.9_prot_NP_001077641.1_5800, lcl_NC_003070.9_prot_NP_173946.1_4770, lcl_NC_003070.9_prot_NP_564387.1_5799, lcl_NC_003070.9_prot_NP_973950.1_5801, lcl_NC_000932.1_prot_NP_051067.1_30, lcl_NC_003071.7_prot_NP_179243.1_1509, lcl_NC_003075.7_prot_NP_195197.1_6425, lcl_NC_003075.7_prot_NP_974684.1_6426, lcl_NC_003076.8_prot_NP_568694.2_7301, lcl_NC_003076.8_prot_NP_851154.1_7302, GRMZM2G022192_T01.CDS, GRMZM5G819320_T01.CDS, GRMZM2G022192_T03.CDS, GRMZM5G819320_T02.CDS, GRMZM2G022192_T02.CDS, GRMZM2G443495_T02.CDS, GRMZM2G053466_T07.CDS, GRMZM2G169087_T01.CDS, GRMZM2G117614_T01.CDS, GRMZM2G053466_T08.CDS, GRMZM2G117614_T04.CDS, GRMZM2G111309_T01.CDS, GRMZM2G053466_T04.CDS, GRMZM2G443495_T04.CDS, GRMZM2G443495_T05.CDS, GRMZM2G159542_T02.CDS, GRMZM2G117614_T03.CDS, GRMZM2G443495_T01.CDS, GRMZM2G053466_T03.CDS, GRMZM2G159542_T01.CDS, GRMZM2G053466_T01.CDS, GRMZM2G053466_T02.CDS, GRMZM2G103825_T01.CDS, GRMZM2G023023_T01.CDS, GRMZM2G053466_T06.CDS, GRMZM2G443495_T03.CDS, GRMZM2G117614_T02.CDS, GRMZM2G053466_T05.CDS